Geobacter_sulfurreducens_PCA_SEED_model (yw595/SEED): pyrimidine conversions
Organism: Geobacter sulfurreducens PCA
14 reactions and 9 genes.

- ATP + dTMP ⇌ ADP + dTDP in the cytosol. ATP:dTMP phosphotransferase (EC 2.7.4.9), encoded by (peg.1162) or (peg.2216).
- ATP + dTDP ⇌ ADP + TTP in the cytosol. ATP:nucleoside-diphosphate phosphatransferase (EC 2.7.4.6), encoded by peg.1101.
- ATP + CMP ⇌ ADP + CDP in the cytosol. ATP:CMP phosphotransferase (EC 2.7.4.14, 2.7.4.25), encoded by peg.2588.
- ATP + CDP ⇌ ADP + CTP in the cytosol. ATP:nucleoside-diphosphate phosphatransferase (EC 2.7.4.6), encoded by peg.1101.
- ATP + NH3 + UTP ⇌ ADP + Phosphate + CTP + 2 H+ in the cytosol. UTP:ammonia ligase(ADP-forming) (EC 6.3.4.2), encoded by peg.1882.
- ATP + IDP ⇌ ADP + ITP in the cytosol. ATP:nucleoside-diphosphate phosphatransferase (EC 2.7.4.6), encoded by peg.1101.
- NADPH + H+ + trdox ⇌ NADP + trdrd in the cytosol. TRDR (EC 1.8.1.9), encoded by peg.485.
- ATP + dCMP ⇌ ADP + dCDP in the cytosol. ATP:CMP phosphotransferase (EC 2.7.4.14, 2.7.4.25), encoded by peg.2588.
- ATP + dCDP ⇌ ADP + dCTP in the cytosol. ATP:nucleoside-diphosphate phosphatransferase (EC 2.7.4.6), encoded by peg.1101.
- ATP + dUDP ⇌ ADP + dUTP in the cytosol. ATP:nucleoside-diphosphate phosphatransferase (EC 2.7.4.6), encoded by peg.1101.
- ATP + UDP ⇌ ADP + UTP in the cytosol. ATP:nucleoside-diphosphate phosphatransferase (EC 2.7.4.6), encoded by peg.1101.
- H2O + ATP + L-Glutamine + UTP → ADP + Phosphate + L-Glutamate + CTP + 2 H+ in the cytosol. UTP:ammonia ligase(ADP-forming) (EC 6.3.4.2), encoded by peg.1882.
- Phosphate + H+ + Deoxyuridine ⇌ Uracil + deoxyribose-1-phosphate in the cytosol. deoxyuridine:orthophosphate 2-deoxy-D-ribosyltransferase (EC 2.4.2.1), encoded by peg.1652.
- Uracil + PRPP → PPi + UMP in the cytosol. UMP:pyrophosphate phosphoribosyltransferase (EC 2.4.2.9), encoded by (peg.1261) or (peg.925).